Lactobacillus taiwanensis DSM 21401 (Tjmoutinho/Lactobacillus): Pyruvate metabolism
Organism: Lactobacillus taiwanensis DSM 21401
6 reactions and 8 genes.
The model file names no subsystems; reactions are grouped by the subsystem or pathway that their identifiers have in BiGG, VMH, KEGG or MetaCyc, so a group may be only a fragment of its pathway.

1. (R)-Lactate:ferricytochrome-c 2-oxidoreductase, EC 1.1.2.4
   2 Cytochrome c3+ + D-Lactate ⇌ Pyruvate + 2 H+ + 2 Cytochrome c2+  (cytosol)
   Genes: 1423809_._3_._peg_._474

2. Pyruvate:oxygen 2-oxidoreductase (phosphorylating), EC 1.2.3.3
   O2 + Phosphate + Pyruvate + H+ → CO2 + H2O2 + Acetylphosphate  (cytosol)
   Genes: 1423809_._3_._peg_._1407

3. (R)-Lactate:NAD+ oxidoreductase, EC 1.1.1.28
   NAD + D-Lactate ⇌ NADH + Pyruvate + H+  (cytosol)
   Genes: 1423809_._3_._peg_._474 or 1423809_._3_._peg_._474

4. (S)-Lactate:ferricytochrome-c 2-oxidoreductase, EC 1.1.2.3
   2 Cytochrome c3+ + L-Lactate ⇌ Pyruvate + 2 H+ + 2 Cytochrome c2+  (cytosol)
   Genes: 1423809_._3_._peg_._1625 or 1423809_._3_._peg_._1853 or 1423809_._3_._peg_._461 or 1423809_._3_._peg_._566

5. phosphate:oxaloacetate carboxy-lyase (adding phosphate;phosphoenolpyruvate-forming), EC 4.1.1.31
   Phosphate + Oxaloacetate + H+ ⇌ H2O + CO2 + Phosphoenolpyruvate  (cytosol)
   Genes: 1423809_._3_._peg_._800

6. oxaloacetate carboxy-lyase (pyruvate-forming), EC 1.1.1.38, 1.1.1.40, 4.1.1.112
   Oxaloacetate + H+ → CO2 + Pyruvate  (cytosol)
   Genes: 1423809_._3_._peg_._862